One subsystem of 2025-01-21-gap-filled-all-independent (C-CoMP-STC/GEM-mit1002), a genome-scale metabolic model of an organism or community that the file does not name: 9 reactions and 6 genes.
The model file names no subsystems; reactions are grouped by the subsystem or pathway that their identifiers have in BiGG, VMH, KEGG or MetaCyc, so a group may be only a fragment of its pathway.

1. 5-Dehydro-4-deoxy-D-glucuronate ketol-isomerase, EC 5.3.1.17
   5-Dehydro-4-deoxy-D-glucuronate ⇌ 2,5-Diketo-3-deoxy-D-gluconate  (cytosol)
   Genes: 2341_gene

2. 2-Dehydro-3-deoxy-D-gluconate:NAD+ 5-oxidoreductase, EC 1.1.1.127, 1.1.1.125
   NAD + 2-keto-3-deoxygluconate ⇌ NADH + H+ + 2,5-Diketo-3-deoxy-D-gluconate  (cytosol)
   Genes: 2340_gene

3. UTP:alpha-D-glucose-1-phosphate uridylyltransferase, EC 2.7.7.9
   UTP + Glucose-1-phosphate → PPi + UDP-glucose  (cytosol)
   Genes: 956_gene

4. D-Galacturonate aldose-ketose-isomerase, EC 5.3.1.12
   D-Galacturonate ⇌ D-Tagaturonate  (cytosol)
   Genes: 2347_gene

5. D-Galacturonate aldose-ketose-isomerase, EC 5.3.1.12
   galacturonate ⇌ D-Tagaturonate  (cytosol)
   Genes: 2347_gene

6. D-altronate hydro-lyase (2-dehydro-3-deoxy-D-gluconate-forming), EC 4.2.1.7
   D-Altronate → H2O + 2-keto-3-deoxygluconate  (cytosol)
   Genes: 2346_gene

7. D-Mannonate:NAD+ 5-oxidoreductase, EC 1.1.1.57
   NAD + D-Mannonate ⇌ NADH + H+ + D-Fructuronate  (cytosol)
   Genes: 2348_gene

8. D-glucuronate aldose-ketose-isomerase, EC 5.3.1.12
   Glucuronate ⇌ D-Fructuronate  (cytosol)
   Genes: 2347_gene

9. 2,5-dioxopentanoate:NADP+ 5-oxidoreductase, EC 1.2.1.26, 1.2.1.3
   H2O + NADP + 2,5-Dioxopentanoate → NADPH + 2-Oxoglutarate + 2 H+  (cytosol)

Subsystem: Pentose and glucuronate interconversions